One subsystem of MycoTube_base (Unsaif/metabolic_modelling_advancements), a genome-scale metabolic model of an organism or community that the file does not name: 6 reactions and 4 genes.
The model file names no subsystems; reactions are grouped by the subsystem or pathway that their identifiers have in BiGG, VMH, KEGG or MetaCyc, so a group may be only a fragment of its pathway.

- CoA + H2O => 2 H+ + Pantetheine 4'-phosphate + Adenosine 3',5'-bisphosphate in the cytosol. Acyl Carrier Protein Synthase (EC 3.6.1.-), encoded by NP_218189.1.
- 4-Amino-5-hydroxymethyl-2-methylpyrimidine + CTP => 4-Amino-2-methyl-5-phosphomethylpyrimidine + CDP + H+ in the cytosol. Hydroxymethylpyrimidine kinase (CTP), encoded by NP_214936.1.
- 4-Amino-5-hydroxymethyl-2-methylpyrimidine + UTP => 4-Amino-2-methyl-5-phosphomethylpyrimidine + H+ + UDP in the cytosol. Hydroxymethylpyrimidine kinase (UTP), encoded by NP_214936.1.
- 4-Amino-5-hydroxymethyl-2-methylpyrimidine + GTP => 4-Amino-2-methyl-5-phosphomethylpyrimidine + GDP + H+ in the cytosol. Hydroxymethylpyrimidine kinase (GTP), encoded by NP_214936.1.
- 2-C-methyl-D-erythritol 2,4-cyclodiphosphate + H+ + Ferredoxin (reduced form 4:2) => 1-hydroxy-2-methyl-2-(E)-butenyl 4-diphosphate + H2O + Ferredoxin (oxidized form 4:2) in the cytosol. 2C-methyl-D-erythritol 2,4 cyclodiphosphate dehydratase, encoded by NP_217384.1.
- D-4'-Phosphopantothenate + CTP + L-Cysteine => N-((R)-4-Phosphopantothenoyl)-L-cysteine + CDP + H+ + Phosphate in the cytosol. Phosphopantothenate-cysteine ligase (EC 6.3.2.5), encoded by NP_215907.1.

Genes: NP_218189.1, NP_214936.1, NP_217384.1, NP_215907.1

Subsystem: Vitamins and Cofactor Biosynthesis